One subsystem of AGORA2 Lactobacillus jensenii 27 2 CHN, a genome-scale metabolic model of Lactobacillus jensenii 27 2 CHN, version 2.01: 4 reactions and 6 genes.
Reactions are grouped by the subsystem they have in other AGORA2 strains.

reaction | equation | compartment | EC | gene rule | PMID
3, 4-Dihydroxyphenylethyleneglycol:NAD+ Oxidoreductase | 3,4-Dihydroxymandelaldehyde + H+ + NADH ⇌ 3,4-Dihydroxyphenylethyleneglycol + NAD+ | cytoplasm | 1.1.1.1 | HMPREF0525_RS02380 | -
3-Maleylpyruvate cis-trans-isomerase | Maleylpyruvate ⇌ 3-Fumarylpyruvate | cytoplasm | - | WP_006587686.1 or WP_034530348.1 | -
Tyrosine Transaminase | 2-Oxoglutarate + L-tyrosine ⇌ 3-(4-hydroxyphenyl)pyruvate + L-glutamate | cytoplasm | 2.6.1.1, 2.6.1.5, 2.6.1.57, 2.6.1.9 | 575606.3.756_21.peg | -
4-Hydroxyphenylpyruvate:oxygen oxidoreductase (decarboxylating) | 2 3-(4-hydroxyphenyl)pyruvate + O2 → 2 4-hydroxyphenylacetate + 2 CO2 | cytoplasm | - | WP_022091363.1 or HMPREF0525_RS06530 | -

Subsystem: Tyrosine metabolism